One subsystem of iEcun (maureencarey/paradigm), a genome-scale metabolic model of an organism or community that the file does not name: 33 reactions and 5 genes.
The model file names no subsystems; reactions are grouped by the subsystem or pathway that their identifiers have in BiGG, VMH, KEGG or MetaCyc, so a group may be only a fragment of its pathway.

1. 1-octadecanoyl-sn-glycerol 3-phosphate O-acyltransferase (n-C18:0), EC 2.3.1.51
   1-octadecanoyl-sn-glycerol 3-phosphate + Octadecanoyl-ACP (n-C18:0ACP) => Acyl carrier protein + 1,2-dioctadecanoyl-sn-glycerol 3-phosphate  (cytoplasm)

2. Phosphatidylserine syntase (n-C16:0), EC 2.7.8.8
   CDP-1,2-dihexadecanoylglycerol + L-Serine => CMP + H+ + Phosphatidylserine (dihexadecanoyl, n-C16:0)  (cytoplasm)

3. Phosphatidylserine syntase (n-C18:0), EC 2.7.8.8
   CDP-1,2-dioctadecanoylglycerol + L-Serine => CMP + H+ + Phosphatidylserine (dioctadecanoyl, n-C18:0)  (cytoplasm)

4. CDP-diacylglycerol synthetase (18:1(9Z)/16:0)
   CTP + 3 H+ + 1-(9Z)-octadecenoyl,2-hexadecanoyl-sn-glycerol 3-phosphate => CDP-1-(11Z)-octadecenoyl,2-hexadecanoyl-sn-glycerol + Diphosphate  (cytoplasm)

5. CDP-diacylglycerol: myo-inositol 3-phosphatidyltransferase (18:1(9Z)/16:0)
   CDP-1-(11Z)-octadecenoyl,2-hexadecanoyl-sn-glycerol + Myo-Inositol => CMP + 2 H+ + 1-Phosphatidyl-D-myo-inositol (1-(9Z)-octadecenoyl,2-hexadecanoyl, 18:1(9Z)/16:0)  (cytoplasm)

6. Lysophospholipase (18:0)
   1-Acyl-sn-glycero-3-phosphoethanolamine (n-C18:0) + H2O => Sn-Glycero-3-phosphoethanolamine + H+ + Octadecanoate (n-C18:0)  (cytoplasm)

7. Glycerophosphodiester phosphodiesterase (Glycerophosphoethanolamine), EC 3.1.4.2, 3.1.4.46
   Sn-Glycero-3-phosphoethanolamine + H2O => Ethanolamine + Glycerol 3-phosphate + H+  (cytoplasm)
   Genes: AEWR_011240

8. Glycerol 3 phosphate dehydrogenase  menaquinone 7
   Glycerol 3-phosphate + Menaquinone 7 => Dihydroxyacetone phosphate + Menaquinol 7  (cytoplasm)

9. Glycerol 3 phosphate dehydrogenase  NAD, EC 1.1.1.94, 1.1.1.8
   Dihydroxyacetone phosphate + H+ + NADH => Glycerol 3-phosphate + NAD+  (cytoplasm)

10. Lysophospholipase (18:1(9Z))
   1-Acyl-sn-glycero-3-phosphoethanolamine (18:1(9Z)) + H2O => Sn-Glycero-3-phosphoethanolamine + H+ + Octadecenoate (18:1(9Z))  (cytoplasm)

11. Phosphatidylserine syntase (n-C14:1)
   CDP-1,2-ditetradec-7-enoylglycerol + L-Serine => CMP + H+ + Phosphatidylserine (ditetradec-7-enoyl, n-C14:1)  (cytoplasm)

12. Phosphatidylserine syntase (n-C16:1), EC 2.7.8.8
   CDP-1,2-dihexadec-9-enoylglycerol + L-Serine => CMP + H+ + Phosphatidylserine (dihexadec-9-enoyl, n-C16:1)  (cytoplasm)

13. Phosphoethanolamine cytidyltransferase, EC 2.7.7.14
   CTP + Ethanolamine phosphate + H+ => CDPethanolamine + Diphosphate  (cytoplasm)

14. CDP-ethanolamine: diacylglycerol ethanolamine phosphotransferase (18:0/18:1(9Z))
   1,2-Diacyl-sn-glycerol (1-octadecanoyl,2-(9Z)-octadecenoyl, 18:0/18:1(9Z)) + CDPethanolamine => CMP + H+ + Phosphatidylethanolamine (18:0/18:1(9Z))  (cytoplasm)

15. CDP-ethanolamine: diacylglycerol ethanolamine phosphotransferase (18:1(11Z)/18:1(9Z))
   1,2-Diacyl-sn-glycerol (1-(11Z)-octadecenoyl,2-(9Z)-octadecenoyl, 18:1(11Z)/18:1(9Z)) + CDPethanolamine => CMP + H+ + Phosphatidylethanolamine (18:1(11Z)/18:1(9Z))  (cytoplasm)

16. CDP-ethanolamine: diacylglycerol ethanolamine phosphotransferase (18:1(9Z)/18:1(9Z))
   1,2-Diacyl-sn-glycerol (1,2-di-(9Z)-octadecenoyl, 18:1(9Z)/18:1(9Z)) + CDPethanolamine => CMP + H+ + Phosphatidylethanolamine (18:1(9Z)/18:1(9Z))  (cytoplasm)

17. 1-hexadec-7-enoyl-sn-glycerol 3-phosphate O-acyltransferase (n-C16:1), EC 2.3.1.51
   1-hexadec-9-enoyl-sn-glycerol 3-phosphate + Cis-hexadec-9-enoyl-[acyl-carrier protein] (n-C16:1) => Acyl carrier protein + 1,2-dihexadec-9-enoyl-sn-glycerol 3-phosphate  (cytoplasm)

18. Phosphatidylserine syntase (n-C14:0)
   CDP-1,2-ditetradecanoylglycerol + L-Serine => CMP + H+ + Phosphatidylserine (ditetradecanoyl, n-C14:0)  (cytoplasm)

19. Phosphatidylserine syntase (n-C18:1), EC 2.7.8.8
   CDP-1,2-dioctadec-11-enoylglycerol + L-Serine => CMP + H+ + Phosphatidylserine (dioctadec-11-enoyl, n-C18:1)  (cytoplasm)

20. Choline phosphate cytididyltransferase, EC 2.7.7.15
   Choline phosphate + CTP + H+ => CDPcholine + Diphosphate  (cytoplasm)

21. CDP-diacylglycerol synthetase (18:1(11Z)/16:0)
   CTP + 3 H+ + 1-(11Z)-octadecenoyl,2-hexadecanoyl-sn-glycerol 3-phosphate => CDP-1-(9Z)-octadecenoyl,2-hexadecanoyl-sn-glycerol + Diphosphate  (cytoplasm)

22. CDP-diacylglycerol: myo-inositol 3-phosphatidyltransferase (18:1(11Z)/16:0)
   CDP-1-(9Z)-octadecenoyl,2-hexadecanoyl-sn-glycerol + Myo-Inositol => CMP + 2 H+ + 1-Phosphatidyl-D-myo-inositol (1-(11Z)-octadecenoyl,2-hexadecanoyl, 18:1(11Z)/16:0)  (cytoplasm)

23. Lysophospholipase (18:1(11Z))
   1-Acyl-sn-glycero-3-phosphoethanolamine (18:1(11Z)) + H2O => Sn-Glycero-3-phosphoethanolamine + H+ + Octadecenoate (n-C18:1)  (cytoplasm)

24. Lysophospholipase (18:2(9Z,12Z))
   1-Acyl-sn-glycero-3-phosphoethanolamine (18:2(9Z,12Z)) + H2O => Sn-Glycero-3-phosphoethanolamine + H+ + Linoleic acid (all cis C18:2) n-6  (cytoplasm)

25. 1-tetradecanoyl-sn-glycerol 3-phosphate O-acyltransferase (n-C12:0), EC 2.3.1.51
   1-dodecanoyl-sn-glycerol 3-phosphate + Dodecanoyl-ACP (n-C12:0ACP) => Acyl carrier protein + 1,2-didodecanoyl-sn-glycerol 3-phosphate  (cytoplasm)

26. 1-hexadecanoyl-sn-glycerol 3-phosphate O-acyltransferase (n-C16:0), EC 2.3.1.51
   1-hexadecanoyl-sn-glycerol 3-phosphate + Palmitoyl-ACP (n-C16:0ACP) => Acyl carrier protein + 1,2-dihexadecanoyl-sn-glycerol 3-phosphate  (cytoplasm)

27. 1-octadec-7-enoyl-sn-glycerol 3-phosphate O-acyltransferase (n-C18:1), EC 2.3.1.51
   1-octadec-11-enoyl-sn-glycerol 3-phosphate + Cis-octadec-11-enoyl-[acyl-carrier protein] (n-C18:1) => Acyl carrier protein + 1,2-dioctadec-11-enoyl-sn-glycerol 3-phosphate  (cytoplasm)

28. Glycerophosphodiester phosphodiesterase (Glycerophosphocholine), EC 3.1.4.2, 3.1.4.46
   Sn-Glycero-3-phosphocholine + H2O => Choline + Glycerol 3-phosphate + H+  (cytoplasm)

29. Phosphatidylserine syntase (n-C12:0), EC 2.7.8.8
   CDP-1,2-didodecanoylglycerol + L-Serine => CMP + H+ + Phosphatidylserine (didodecanoyl, n-C12:0)  (cytoplasm)

30. Phosphatidylinositol synthase (Homo sapiens), EC 2.7.8.11
   CDP-diacylglycerol(2-) + Myo-Inositol => CMP + H+ + 1-phosphatidyl-1D-myo-inositol(1-)  (cytoplasm)
   Genes: AEWR_010840

31. Phosphatidylinositol 4-kinase, EC 2.7.1.67
   ATP + 1-phosphatidyl-1D-myo-inositol(1-) => ADP + H+ + 1-phosphatidyl-1D-myo-inositol 4-phosphate(3-)  (cytoplasm)
   Genes: AEWR_031030 or AEWR_110420

32. Phosphatidylinositol 4-phosphate 5-kinase, EC 2.7.1.68
   ATP + 1-phosphatidyl-1D-myo-inositol 4-phosphate(3-) => ADP + H+ + Phosphatidylinositol 4,5-bisphosphate  (cytoplasm)
   Genes: AEWR_030260

33. Sulfite reductase
   5 H+ + 3 NADH + Sulfite => 3 H2O + Hydrogen sulfide + 3 NAD+  (cytoplasm)

Genes: AEWR_010840, AEWR_011240, AEWR_030260, AEWR_031030, AEWR_110420

Subsystem: Glycerophospholipid metabolism